Tryptophan metabolism in Staphylococcus aureus M0562
Subsystem of AGORA2 Staphylococcus aureus M0562, a genome-scale metabolic model of Staphylococcus aureus M0562, version 2.01. It holds 9 reactions and 14 genes.

1. Acetyl Coenzyme A C-Acetyltransferase, EC 2.3.1.9
   2 Acetyl-CoA <-> Acetoacetyl-CoA + CoA  (cytosol)
   Genes: (UII_RS06545 or UII_RS04925 or UII_RS05515) or (UII_RS06545 or UII_RS05515)

2. anthranilate synthase, EC 4.1.3.27
   chorismate + L-glutamine -> anthranilate + L-glutamate + H+ + Pyruvate  (cytosol)
   Genes: 1158535.3.1274_1.peg or 1158535.3.1275_2.peg

3. anthranilate phosphoribosyltransferase, EC 2.4.2.18
   anthranilate + 5-Phospho-alpha-D-ribose 1-diphosphate -> Diphosphate + N-(5-Phospho-D-ribosyl)anthranilate  (cytosol)
   Genes: 1158535.3.1276_5.peg

4. phosphoribosylanthranilate isomerase, EC 5.3.1.24
   N-(5-Phospho-D-ribosyl)anthranilate <-> 1-(2-Carboxyphenylamino)-1-deoxy-D-ribulose 5-phosphate  (cytosol)
   Genes: 1158535.3.1278_6.peg

5. indole-3-glycerol-phosphate synthase, EC 4.1.1.48
   1-(2-Carboxyphenylamino)-1-deoxy-D-ribulose 5-phosphate + H+ -> C-(3-Indolyl)-glycerol 3-phosphate + CO2 + H2O  (cytosol)
   Genes: 1158535.3.1277_9.peg

6. tryptophan synthase (indoleglycerol phosphate), EC 4.2.1.20
   C-(3-Indolyl)-glycerol 3-phosphate + L-serine -> Glyceraldehyde 3-phosphate + H2O + L-tryptophan  (cytosol)
   Genes: 1158535.3.1279_11.peg or 1158535.3.1280_10.peg

7. (1S,2R)-1-C-(indol-3-yl)glycerol 3-phosphate, EC 4.2.1.20
   C-(3-Indolyl)-glycerol 3-phosphate <-> Glyceraldehyde 3-phosphate + Indole  (cytosol)
   Genes: UII_RS10450 and UII_RS10455

8. tryptophan synthase (indole), EC 4.2.1.122, 4.2.1.20
   Indole + L-serine -> H2O + L-tryptophan  (cytosol)
   Genes: UII_RS10450 and UII_RS10455

9. anthranilate synthase 2, EC 4.1.3.27
   chorismate + Ammonium -> anthranilate + H2O + H+ + Pyruvate  (cytosol)
   Genes: UII_RS10430 and UII_RS10425